A KEGG organism pathway
Organism: Acetivibrio clariflavus (Prokaryotes > Bacteria > Clostridia > Acetivibrio) (part 5 of 5)
Genes are placed on KEGG's reference pathway by orthology. The organism may not use every step.

Further reactions:
* Biotin <=> Biotinyl-5'-AMP. ATP + Biotin <=> Diphosphate + Biotinyl-5'-AMP (R01074, EC 6.3.4.15). Catalysed by BirA family transcriptional regulator, biotin operon repressor / biotin---[acetyl-CoA-carboxylase] ligase: Clocl_4039.
* Biotinyl-5'-AMP <=> Holo-[carboxylase]. Biotinyl-5'-AMP + Apo-[carboxylase] <=> AMP + Holo-[carboxylase] (R05145, EC 6.3.4.15). Catalysed by BirA family transcriptional regulator, biotin operon repressor / biotin---[acetyl-CoA-carboxylase] ligase: Clocl_4039.
* Starch <=> alpha-D-Glucose. Starch + H2O <=> D-Glucose + Starch (R01790, EC 3.2.1.3). Catalysed by glucoamylase: Clocl_0563.
* Starch <=> Dextrin. Starch <=> Dextrin + Maltose (R02112, EC 3.2.1.133). Catalysed by cyclomaltodextrinase / maltogenic alpha-amylase / neopullulanase: Clocl_2020.
* Cyclomaltodextrin <=> Maltodextrin. Cyclomaltodextrin + H2O <=> Maltodextrin (R03122, EC 3.2.1.54). Catalysed by cyclomaltodextrinase / maltogenic alpha-amylase / neopullulanase: Clocl_2020.
* Maltodextrin <=> Maltose. Maltodextrin + H2O <=> Maltose (R11262, EC 3.2.1.133). Catalysed by cyclomaltodextrinase / maltogenic alpha-amylase / neopullulanase: Clocl_2020.
* S-Adenosyl-L-homocysteine <=> S-Inosyl-L-homocysteine. S-Adenosyl-L-homocysteine + H2O <=> S-Inosyl-L-homocysteine + Ammonia (R00193, EC 3.5.4.28). Catalysed by 5-methylthioadenosine/S-adenosylhomocysteine deaminase: Clocl_3010.
* Naringenin <=> Naringenin 7-O-beta-D-glucoside. Naringenin 7-O-beta-D-glucoside + H2O <=> Naringenin + beta-D-Glucose (R13081, EC 3.2.1.21). Catalysed by beta-glucosidase: Clocl_2040, Clocl_2223; beta-glucosidase: Clocl_3244.
* Tyramine <=> 4-Hydroxyphenylacetaldehyde. Tyramine + H2O + Oxygen <=> 4-Hydroxyphenylacetaldehyde + Ammonia + Hydrogen peroxide (R02382, EC 1.4.3.4). Catalysed by monoamine oxidase: Clocl_0905.
* (S)-4-Hydroxymandelonitrile <=> Dhurrin. Dhurrin + H2O <=> (S)-4-Hydroxymandelonitrile + beta-D-Glucose (R10035, EC 3.2.1.21). Catalysed by beta-glucosidase: Clocl_2040, Clocl_2223; beta-glucosidase: Clocl_3244.
* Dopamine <=> 3,4-Dihydroxyphenylacetaldehyde. Dopamine + H2O + Oxygen <=> 3,4-Dihydroxyphenylacetaldehyde + Ammonia + Hydrogen peroxide (R04300, EC 1.4.3.4). Catalysed by monoamine oxidase: Clocl_0905.
* 3-Methoxytyramine <=> 3-Methoxy-4-hydroxyphenylacetaldehyde. 3-Methoxytyramine + H2O + Oxygen <=> 3-Methoxy-4-hydroxyphenylacetaldehyde + Hydrogen peroxide + Ammonia (R04890, EC 1.4.3.4). Catalysed by monoamine oxidase: Clocl_0905.
* Propanoate <=> Propanoyl-CoA. ATP + Propanoate + CoA <=> AMP + Diphosphate + Propanoyl-CoA (R00925, EC 6.2.1.1). Catalysed by acetyl-CoA synthetase: Clocl_2592.
* Propanoate <=> Propanoyl phosphate. ATP + Propanoate <=> ADP + Propanoyl phosphate (R01353, EC 2.7.2.1). Catalysed by acetate kinase: Clocl_2523.
* D-Tagatose 6-phosphate <=> D-Tagatose 1,6-bisphosphate. D-Tagatose 6-phosphate + ATP <=> D-Tagatose 1,6-bisphosphate + ADP (R03236, EC 2.7.1.11). Catalysed by 6-phosphofructokinase 1: Clocl_2229; ATP-dependent phosphofructokinase / diphosphate-dependent phosphofructokinase: Clocl_1150, Clocl_3109.
* D-Tagatose 6-phosphate <=> D-Tagatose 1,6-bisphosphate. CTP + D-Tagatose 6-phosphate <=> CDP + D-Tagatose 1,6-bisphosphate (R03237, EC 2.7.1.11). Catalysed by 6-phosphofructokinase 1: Clocl_2229.
* D-Tagatose 6-phosphate <=> D-Tagatose 1,6-bisphosphate. UTP + D-Tagatose 6-phosphate <=> UDP + D-Tagatose 1,6-bisphosphate (R03238, EC 2.7.1.11). Catalysed by 6-phosphofructokinase 1: Clocl_2229.
* D-Tagatose 6-phosphate <=> D-Tagatose 1,6-bisphosphate. ITP + D-Tagatose 6-phosphate <=> IDP + D-Tagatose 1,6-bisphosphate (R03239, EC 2.7.1.11). Catalysed by 6-phosphofructokinase 1: Clocl_2229.
* 4-Aminobutyraldehyde <=> 4-Aminobutanoate. 4-Aminobutyraldehyde + NADP+ + H2O <=> 4-Aminobutanoate + NADPH + H+ (R01986, EC 1.2.1.3). Catalysed by aldehyde dehydrogenase (NAD+): Clocl_3758.
* 4-Aminobutyraldehyde <=> 4-Aminobutanoate. 4-Aminobutyraldehyde + NAD+ + H2O <=> 4-Aminobutanoate + NADH + H+ (R02549, EC 1.2.1.3). Catalysed by aldehyde dehydrogenase (NAD+): Clocl_3758.
* 5-Hydroxy-N-formylkynurenine <=> 5-Hydroxykynurenine. 5-Hydroxy-N-formylkynurenine + H2O <=> 5-Hydroxykynurenine + Formate (R04911, EC 3.5.1.9). Catalysed by arylformamidase: Clocl_0620.
* L-Noradrenaline <=> 3,4-Dihydroxymandelaldehyde. L-Noradrenaline + H2O + Oxygen <=> 3,4-Dihydroxymandelaldehyde + Ammonia + Hydrogen peroxide (R02532, EC 1.4.3.4). Catalysed by monoamine oxidase: Clocl_0905.
* 3,4-Dihydroxymandelaldehyde <=> L-Adrenaline. L-Adrenaline + H2O + Oxygen <=> 3,4-Dihydroxymandelaldehyde + Methylamine + Hydrogen peroxide (R02919, EC 1.4.3.4). Catalysed by monoamine oxidase: Clocl_0905.
* L-Metanephrine <=> 3-Methoxy-4-hydroxyphenylglycolaldehyde. L-Metanephrine + H2O + Oxygen <=> 3-Methoxy-4-hydroxyphenylglycolaldehyde + Hydrogen peroxide + Methylamine (R04894, EC 1.4.3.4). Catalysed by monoamine oxidase: Clocl_0905.
* 3,4-Dihydroxymandelaldehyde <=> 3,4-Dihydroxyphenylethyleneglycol. 3,4-Dihydroxyphenylethyleneglycol + NAD+ <=> 3,4-Dihydroxymandelaldehyde + NADH + H+ (R04880, EC 1.1.1.1). Catalysed by acetaldehyde dehydrogenase / alcohol dehydrogenase: Clocl_0117.
* L-Normetanephrine <=> 3-Methoxy-4-hydroxyphenylglycolaldehyde. L-Normetanephrine + H2O + Oxygen <=> 3-Methoxy-4-hydroxyphenylglycolaldehyde + Ammonia + Hydrogen peroxide (R04893, EC 1.4.3.4). Catalysed by monoamine oxidase: Clocl_0905.
* 3'-Phosphoadenylyl sulfate <=> Adenylyl sulfate. 3'-Phosphoadenylyl sulfate + H2O <=> Adenylyl sulfate + Orthophosphate (R00508, EC 3.1.3.7). Catalysed by bifunctional oligoribonuclease and PAP phosphatase NrnA: Clocl_2451.
* Galactitol <=> Galactitol 1-phosphate. Galactitol + Protein N(pi)-phospho-L-histidine <=> Galactitol 1-phosphate + Protein histidine (R05570, EC 2.7.1.200). Catalysed by galactitol PTS system EIIC component: Clocl_1580.
* Arabinan <=> L-Arabinose. Arabinan + H2O <=> Arabinan + L-Arabinose (R01762, EC 3.2.1.55). Catalysed by alpha-L-arabinofuranosidase: Clocl_2445; arabinoxylan arabinofuranohydrolase: Clocl_2437.
* Raffinose <=> Sucrose. Raffinose + H2O <=> D-Galactose + Sucrose (R01103, EC 3.2.1.22). Catalysed by alpha-galactosidase: Clocl_2639.
* Melibiose <=> D-Glucose. Melibiose + H2O <=> D-Galactose + D-Glucose (R01101, EC 3.2.1.22). Catalysed by alpha-galactosidase: Clocl_2639.
* D-Gal alpha 1->6D-Gal alpha 1->6D-Glucose <=> D-Galactose. D-Gal alpha 1->6D-Gal alpha 1->6D-Glucose + H2O <=> D-Galactose + Melibiose (R05549, EC 3.2.1.22). Catalysed by alpha-galactosidase: Clocl_2639.
* Raffinose <=> Stachyose. Stachyose + H2O <=> Raffinose + D-Galactose (R03634, EC 3.2.1.22). Catalysed by alpha-galactosidase: Clocl_2639.
* sn-Glycerol 3-phosphate <=> Glycerone phosphate. sn-Glycerol 3-phosphate + NAD+ <=> Glycerone phosphate + NADH + H+ (R00842, EC 1.1.1.94). Catalysed by glycerol-3-phosphate dehydrogenase (NAD(P)+): Clocl_2517.
* sn-Glycerol 3-phosphate <=> Glycerone phosphate. sn-Glycerol 3-phosphate + NADP+ <=> Glycerone phosphate + NADPH + H+ (R00844, EC 1.1.1.94). Catalysed by glycerol-3-phosphate dehydrogenase (NAD(P)+): Clocl_2517.
* sn-Glycerol 3-phosphate <=> Glycerone phosphate. sn-Glycerol 3-phosphate + FAD <=> Glycerone phosphate + FADH2 (R00848, EC 1.1.5.3). Catalysed by glycerol-3-phosphate dehydrogenase: Clocl_3405.
* sn-Glycerol 3-phosphate <=> 1-Acyl-sn-glycerol 3-phosphate. Acyl phosphate + sn-Glycerol 3-phosphate <=> 1-Acyl-sn-glycerol 3-phosphate + Orthophosphate (R12241, EC 2.3.1.275). Catalysed by acyl phosphate:glycerol-3-phosphate acyltransferase: Clocl_2518.
* 1,2-Diacyl-sn-glycerol <=> 3-D-Glucosyl-1,2-diacylglycerol. UDP-glucose + 1,2-Diacyl-sn-glycerol <=> UDP + 3-D-Glucosyl-1,2-diacylglycerol (R02689, EC 2.4.1.315). Catalysed by processive 1,2-diacylglycerol beta-glucosyltransferase: Clocl_0053.
* 3-D-Glucosyl-1,2-diacylglycerol <=> Diglucosyldiacylglycerol. 3-D-Glucosyl-1,2-diacylglycerol + UDP-glucose <=> Diglucosyldiacylglycerol + UDP (R04377, EC 2.4.1.315). Catalysed by processive 1,2-diacylglycerol beta-glucosyltransferase: Clocl_0053.
* Diglucosyldiacylglycerol <=> Glycerophosphoglycoglycerolipid. Phosphatidylglycerol + Diglucosyldiacylglycerol <=> 1,2-Diacyl-sn-glycerol + Glycerophosphoglycoglycerolipid (R05081, EC 2.7.8.20). Catalysed by lipoteichoic acid synthase: Clocl_1081, Clocl_1218.
* alpha-Kojibiosyldiacylglycerol <=> Glycerophosphoglycoglycerolipid. Phosphatidylglycerol + alpha-Kojibiosyldiacylglycerol <=> 1,2-Diacyl-sn-glycerol + Glycerophosphoglycoglycerolipid (R10849, EC 2.7.8.20). Catalysed by lipoteichoic acid synthase: Clocl_1081, Clocl_1218.
* Lactosylceramide <=> Globotriaosylceramide. H2O + Globotriaosylceramide <=> D-Galactose + Lactosylceramide (R05961, EC 3.2.1.22). Catalysed by alpha-galactosidase: Clocl_2639.
* CDP-diacylglycerol <=> Phosphatidylglycerophosphate. CDP-diacylglycerol + sn-Glycerol 3-phosphate <=> CMP + Phosphatidylglycerophosphate (R01801, EC 2.7.8.5). Catalysed by CDP-diacylglycerol---glycerol-3-phosphate 3-phosphatidyltransferase: Clocl_2383.
* Phosphatidylglycerophosphate <=> Phosphatidylglycerol. Phosphatidylglycerophosphate + H2O <=> Phosphatidylglycerol + Orthophosphate (R02029, EC 3.1.3.27). Catalysed by phosphatidylglycerophosphatase: Clocl_1355.
* CDP-diacylglycerol + Phosphatidylglycerol <=> Cardiolipin. Phosphatidylglycerol + CDP-diacylglycerol <=> Cardiolipin + CMP (R02030, EC 2.7.8.41). Catalysed by cardiolipin synthase (CMP-forming): Clocl_2227.
* Cardiolipin <=> Phosphatidylglycerol. 2 Phosphatidylglycerol <=> Cardiolipin + Glycerol (R07390, EC 2.7.8.-). Catalysed by cardiolipin synthase A/B: Clocl_2218.
* D-Glucose 6-phosphate <=> D-Glucose. ATP + D-Glucose <=> ADP + D-Glucose 6-phosphate (R00299, EC 2.7.1.2). Catalysed by glucokinase: Clocl_3057, Clocl_3860.
* D-Glucose 6-phosphate <=> D-Fructose 6-phosphate (R00771, EC 5.3.1.9). Catalysed by glucose-6-phosphate isomerase: Clocl_1322.
* Cys-Gly <=> Glycine + L-Cysteine. Cys-Gly + H2O <=> L-Cysteine + Glycine (R00899, EC 3.4.13.-). Catalysed by dipeptidase D: Clocl_1889.
* R-S-Cysteinylglycine <=> S-Substituted L-cysteine. R-S-Cysteinylglycine + H2O <=> S-Substituted L-cysteine + Glycine (R04951, EC 3.4.13.-). Catalysed by dipeptidase D: Clocl_1889.
* L-Asparagine <=> L-Aspartate. ATP + L-Aspartate + Ammonia <=> AMP + Diphosphate + L-Asparagine (R00483, EC 6.3.1.1). Catalysed by aspartate--ammonia ligase: Clocl_1088.
* L-Asparagine <=> L-Aspartate. ATP + L-Aspartate + L-Glutamine + H2O <=> AMP + Diphosphate + L-Asparagine + L-Glutamate (R00578, EC 6.3.5.4). Catalysed by asparagine synthase (glutamine-hydrolysing): Clocl_2585.
* ITP <=> IDP. ITP + H2O <=> IDP + Orthophosphate (R00719, EC 3.6.1.73). Catalysed by inosine/xanthosine triphosphatase: Clocl_0577.
* ITP <=> IMP. ITP + H2O <=> IMP + Diphosphate (R00720, EC 3.6.1.66). Catalysed by XTP/dITP diphosphohydrolase: Clocl_1232; nucleoside triphosphate diphosphatase: Clocl_0329.
* ITP <=> IDP. ATP + IDP <=> ADP + ITP (R00722, EC 2.7.4.6). Catalysed by nucleoside-diphosphate kinase: Clocl_1843.
* Ethanol <=> Acetaldehyde. Ethanol + NAD+ <=> Acetaldehyde + NADH + H+ (R00754, EC 1.1.1.1). Catalysed by acetaldehyde dehydrogenase / alcohol dehydrogenase: Clocl_0117.
* Dolichyl phosphate D-mannose <=> GDP-mannose + Dolichyl phosphate. GDP-mannose + Dolichyl phosphate <=> GDP + Dolichyl phosphate D-mannose (R01009, EC 2.4.1.83). Catalysed by dolichol-phosphate mannosyltransferase: Clocl_3407.
* D-Ribose <=> D-Ribose 5-phosphate. ATP + D-Ribose <=> ADP + D-Ribose 5-phosphate (R01051, EC 2.7.1.15). Catalysed by ribokinase: Clocl_0788.
* ADP-ribose <=> D-Ribose 5-phosphate. ADP-ribose + H2O <=> AMP + D-Ribose 5-phosphate (R01054, EC 3.6.1.13, 3.6.1.-). Catalysed by ADP-ribose diphosphatase: Clocl_1465, Clocl_2716.
* Butanal <=> Butanoyl-CoA. Butanal + CoA + NAD+ <=> Butanoyl-CoA + NADH + H+ (R01172, EC 1.2.1.10). Catalysed by acetaldehyde dehydrogenase / alcohol dehydrogenase: Clocl_0117.
* O-Acetyl-L-homoserine <=> L-Homocysteine. O-Acetyl-L-homoserine + Hydrogen sulfide <=> L-Homocysteine + Acetate (R01287, EC 2.5.1.49). Catalysed by O-acetylhomoserine (thiol)-lyase: Clocl_2203.
* 2-Oxosuccinamate <=> Oxaloacetate. 2-Oxosuccinamate + H2O <=> Oxaloacetate + Ammonia (R00348, EC 3.5.1.3). Catalysed by omega-amidase: Clocl_1384.
* 1,4-beta-D-Xylan <=> D-Xylose. D-Xylose + 1,4-beta-D-Xylan <=> 1,4-beta-D-Xylan + H2O (R01433, EC 3.2.1.37). Catalysed by xylan 1,4-beta-xylosidase: Clocl_2443.
* Cob(I)alamin <=> Cobamide coenzyme. ATP + Cob(I)alamin <=> Triphosphate + Cobamide coenzyme (R01492, EC 2.5.1.17). Catalysed by cob(I)alamin adenosyltransferase: Clocl_2409, Clocl_3579.
* (R)-S-Lactoylglutathione <=> (R)-Lactate. (R)-S-Lactoylglutathione + H2O <=> Glutathione + (R)-Lactate (R01736, EC 3.1.2.6). Catalysed by hydroxyacylglutathione hydrolase: Clocl_1669, Clocl_2782.
* O-Acetyl-L-homoserine <=> L-Homoserine. Acetyl-CoA + L-Homoserine <=> CoA + O-Acetyl-L-homoserine (R01776, EC 2.3.1.31). Catalysed by homoserine O-succinyltransferase/O-acetyltransferase: Clocl_2206.
* O-Acetyl-L-homoserine <=> L-Homocysteine. O-Acetyl-L-homoserine + Thiosulfate + Thioredoxin + H+ <=> L-Homocysteine + Sulfite + Thioredoxin disulfide + Acetate (R02026). Catalysed by cystathionine gamma-synthase: Clocl_3421; O-acetylhomoserine (thiol)-lyase: Clocl_2203.
* Imidazole-4-acetaldehyde <=> Imidazole-4-acetate. Imidazole-4-acetaldehyde + NAD+ + H2O <=> Imidazole-4-acetate + NADH + H+ (R04065, EC 1.2.1.3). Catalysed by aldehyde dehydrogenase (NAD+): Clocl_3758.
* N-Methylhistamine <=> Methylimidazole acetaldehyde. N-Methylhistamine + H2O + Oxygen <=> Methylimidazole acetaldehyde + Ammonia + Hydrogen peroxide (R04674, EC 1.4.3.4). Catalysed by monoamine oxidase: Clocl_0905.
* Nicotinamide-beta-riboside <=> Nicotinamide. Nicotinamide-beta-riboside + Orthophosphate <=> Nicotinamide + alpha-D-Ribose 1-phosphate (R02294, EC 2.4.2.1). Catalysed by purine-nucleoside phosphorylase: Clocl_3012; purine-nucleoside phosphorylase: Clocl_1727.
* Nicotinamide D-ribonucleotide <=> NAD+. NAD+ + H2O <=> AMP + Nicotinamide D-ribonucleotide (R00103, EC 3.6.1.9). Catalysed by nucleoside triphosphate diphosphatase: Clocl_0329.
* Nicotinamide D-ribonucleotide <=> NAD+. ATP + Nicotinamide D-ribonucleotide <=> Diphosphate + NAD+ (R00137, EC 2.7.7.1, 2.7.7.18). Catalysed by nicotinate-nucleotide adenylyltransferase: Clocl_3056; HTH-type transcriptional regulator, transcriptional repressor of NAD biosynthesis genes: Clocl_0753.
* Nicotinamide-beta-riboside <=> Nicotinamide D-ribonucleotide. ATP + Nicotinamide-beta-riboside <=> ADP + Nicotinamide D-ribonucleotide (R02324, EC 2.7.1.22). Catalysed by HTH-type transcriptional regulator, transcriptional repressor of NAD biosynthesis genes: Clocl_0753.
* Deoxycytidine <=> Deoxyuridine. Deoxycytidine + H2O <=> Deoxyuridine + Ammonia (R02485, EC 3.5.4.5). Catalysed by cytidine deaminase: Clocl_0776, Clocl_1720, Clocl_1976.
* Deoxyuridine <=> Uracil. Deoxyuridine + Orthophosphate <=> Uracil + 2-Deoxy-D-ribose 1-phosphate (R02484, EC 2.4.2.2, 2.4.2.3, 2.4.2.1). Catalysed by pyrimidine-nucleoside phosphorylase: Clocl_1469; uridine phosphorylase: Clocl_2479; purine-nucleoside phosphorylase: Clocl_3012; purine-nucleoside phosphorylase: Clocl_1727.
* (R)-S-Lactoylglutathione <=> Methylglyoxal. (R)-S-Lactoylglutathione <=> Glutathione + Methylglyoxal (R02530, EC 4.4.1.5). Catalysed by lactoylglutathione lyase: Clocl_0151.
* beta-D-Fructose 6-phosphate <=> alpha-D-Glucose 6-phosphate. alpha-D-Glucose 6-phosphate <=> beta-D-Fructose 6-phosphate (R02740, EC 5.3.1.9). Catalysed by glucose-6-phosphate isomerase: Clocl_1322.
* 2-Deoxy-D-ribose 1-phosphate <=> 2-Deoxy-D-ribose 5-phosphate (R02749, EC 5.4.2.7). Catalysed by phosphopentomutase: Clocl_1468.
* 2-Deoxy-D-ribose 5-phosphate <=> D-Glyceraldehyde 3-phosphate. 2-Deoxy-D-ribose 5-phosphate <=> D-Glyceraldehyde 3-phosphate + Acetaldehyde (R01066, EC 4.1.2.4). Catalysed by deoxyribose-phosphate aldolase: Clocl_0610.
* 2-Deoxy-D-ribose 5-phosphate <=> Deoxyribose. 2-Deoxy-D-ribose 5-phosphate + ADP <=> Deoxyribose + ATP (R02750, EC 2.7.1.15). Catalysed by ribokinase: Clocl_0788.
* 3-Oxoacyl-[acyl-carrier protein] <=> (3R)-3-Hydroxyacyl-[acyl-carrier protein]. (3R)-3-Hydroxyacyl-[acyl-carrier protein] + NADP+ <=> 3-Oxoacyl-[acyl-carrier protein] + NADPH + H+ (R02767, EC 1.1.1.100). Catalysed by 3-oxoacyl-[acyl-carrier protein] reductase: Clocl_1010, Clocl_1027, Clocl_2378.
* (3R)-3-Hydroxyacyl-[acyl-carrier protein] <=> trans-2,3-Dehydroacyl-[acyl-carrier protein]. (3R)-3-Hydroxyacyl-[acyl-carrier protein] <=> trans-2,3-Dehydroacyl-[acyl-carrier protein] + H2O (R10208, EC 4.2.1.59). Catalysed by 3-hydroxyacyl-[acyl-carrier-protein] dehydratase: Clocl_0318.
* UDP-N-acetylmuramoyl-L-alanine <=> UDP-N-acetylmuramoyl-L-alanyl-D-glutamate. ATP + UDP-N-acetylmuramoyl-L-alanine + D-Glutamate <=> ADP + Orthophosphate + UDP-N-acetylmuramoyl-L-alanyl-D-glutamate (R02783, EC 6.3.2.9). Catalysed by UDP-N-acetylmuramoylalanine--D-glutamate ligase: Clocl_1676.
* UDP-N-acetylmuramoyl-L-alanyl-gamma-D-glutamyl-L-lysine <=> UDPMurNAc(oyl-L-Ala-D-gamma-Glu-L-Lys-D-Ala-D-Ala). ATP + UDP-N-acetylmuramoyl-L-alanyl-gamma-D-glutamyl-L-lysine + D-Alanyl-D-alanine <=> ADP + Orthophosphate + UDPMurNAc(oyl-L-Ala-D-gamma-Glu-L-Lys-D-Ala-D-Ala) (R04573, EC 6.3.2.10). Catalysed by UDP-N-acetylmuramoyl-tripeptide--D-alanyl-D-alanine ligase: Clocl_2423.
* UDPMurNAc(oyl-L-Ala-D-gamma-Glu-L-Lys-D-Ala-D-Ala) <=> MurAc(oyl-L-Ala-D-gamma-Glu-L-Lys-D-Ala-D-Ala)-diphospho-undecaprenol. UDPMurNAc(oyl-L-Ala-D-gamma-Glu-L-Lys-D-Ala-D-Ala) + di-trans,poly-cis-Undecaprenyl phosphate <=> UMP + MurAc(oyl-L-Ala-D-gamma-Glu-L-Lys-D-Ala-D-Ala)-diphospho-undecaprenol (R05629, EC 2.7.8.13). Catalysed by phospho-N-acetylmuramoyl-pentapeptide-transferase: Clocl_2422.
* MurAc(oyl-L-Ala-D-gamma-Glu-L-Lys-D-Ala-D-Ala)-diphospho-undecaprenol <=> Undecaprenyl-diphospho-N-acetylmuramoyl-(N-acetylglucosamine)-L-alanyl-gamma-D-glutamyl-L-lysyl-D-alanyl-D-alanine. MurAc(oyl-L-Ala-D-gamma-Glu-L-Lys-D-Ala-D-Ala)-diphospho-undecaprenol + UDP-N-acetyl-alpha-D-glucosamine <=> Undecaprenyl-diphospho-N-acetylmuramoyl-(N-acetylglucosamine)-L-alanyl-gamma-D-glutamyl-L-lysyl-D-alanyl-D-alanine + UDP (R05662, EC 2.4.1.227). Catalysed by UDP-N-acetylglucosamine--N-acetylmuramyl-(pentapeptide) pyrophosphoryl-undecaprenol N-acetylglucosamine transferase: Clocl_2420.
* Undecaprenyl-diphospho-N-acetylmuramoyl-(N-acetylglucosamine)-L-alanyl-gamma-D-glutamyl-L-lysyl-D-alanyl-D-alanine <=> Undecaprenyl-diphospho-N-acetylmuramoyl-(N-acetylglucosamine)-L-alanyl-D-isoglutaminyl-L-lysyl-D-alanyl-D-alanine. ATP + Undecaprenyl-diphospho-N-acetylmuramoyl-(N-acetylglucosamine)-L-alanyl-gamma-D-glutamyl-L-lysyl-D-alanyl-D-alanine + Ammonia <=> ADP + Orthophosphate + Undecaprenyl-diphospho-N-acetylmuramoyl-(N-acetylglucosamine)-L-alanyl-D-isoglutaminyl-L-lysyl-D-alanyl-D-alanine (R05030, EC 6.3.5.13). Catalysed by lipid II isoglutaminyl synthase (glutamine-hydrolysing): Clocl_2193; lipid II isoglutaminyl synthase (glutamine-hydrolysing): Clocl_2192.
* XTP <=> Xanthosine 5'-phosphate. XTP + H2O <=> Xanthosine 5'-phosphate + Diphosphate (R02720, EC 3.6.1.66). Catalysed by XTP/dITP diphosphohydrolase: Clocl_1232.
* 5-Hydroxyindoleacetaldehyde <=> Serotonin. Serotonin + H2O + Oxygen <=> 5-Hydroxyindoleacetaldehyde + Ammonia + Hydrogen peroxide (R02908, EC 1.4.3.4). Catalysed by monoamine oxidase: Clocl_0905.
* Pantetheine <=> Pantetheine 4'-phosphate. ATP + Pantetheine <=> ADP + Pantetheine 4'-phosphate (R02971, EC 2.7.1.33). Catalysed by type III pantothenate kinase: Clocl_4036.
* 3-Mercaptolactate <=> Mercaptopyruvate. 3-Mercaptolactate + NAD+ <=> Mercaptopyruvate + NADH + H+ (R03104, EC 1.1.1.27). Catalysed by L-lactate dehydrogenase: Clocl_1449, Clocl_3325.
* UDP-N-acetylmuramoyl-L-alanine <=> UDP-N-acetylmuramate. ATP + UDP-N-acetylmuramate + L-Alanine <=> ADP + Orthophosphate + UDP-N-acetylmuramoyl-L-alanine (R03193, EC 6.3.2.8). Catalysed by UDP-N-acetylmuramate--alanine ligase: Clocl_0319.
* O-Acetyl-L-homoserine <=> L-Cystathionine. O-Acetyl-L-homoserine + L-Cysteine <=> L-Cystathionine + Acetate (R03217, EC 2.5.1.48). Catalysed by cystathionine gamma-synthase: Clocl_3421.
* 4-Trimethylammoniobutanal <=> 4-Trimethylammoniobutanoate. 4-Trimethylammoniobutanal + NAD+ + H2O <=> 4-Trimethylammoniobutanoate + NADH + H+ (R03283, EC 1.2.1.3). Catalysed by aldehyde dehydrogenase (NAD+): Clocl_3758.
* 2',3'-Cyclic AMP <=> 3'-AMP. 2',3'-Cyclic AMP + H2O <=> 3'-AMP (R03537, EC 3.1.4.16). Catalysed by 2',3'-cyclic-nucleotide 2'-phosphodiesterase: Clocl_1407.
* 2',3'-Cyclic UMP <=> 3'-UMP. 2',3'-Cyclic UMP + H2O <=> 3'-UMP (R03538, EC 3.1.4.16). Catalysed by 2',3'-cyclic-nucleotide 2'-phosphodiesterase: Clocl_1407.
* Carbamate <=> Carbamoyl phosphate. ATP + Carbamate <=> ADP + Carbamoyl phosphate (R01395, EC 6.3.5.5). Catalysed by carbamoyl-phosphate synthase large subunit: Clocl_2391, Clocl_3349; carbamoyl-phosphate synthase small subunit: Clocl_2392.
* D-Allose 6-phosphate <=> D-Allulose 6-phosphate (R09030, EC 5.3.1.6). Catalysed by ribose 5-phosphate isomerase B: Clocl_0289.
* Glutaminyl-tRNA <=> L-Glutamine. ATP + L-Glutamine + tRNA(Gln) <=> AMP + Diphosphate + Glutaminyl-tRNA (R03652, EC 6.1.1.18). Catalysed by glutaminyl-tRNA synthetase: Clocl_2154.
* Aminoacetone <=> Methylglyoxal. Aminoacetone + H2O + Oxygen <=> Methylglyoxal + Ammonia + Hydrogen peroxide (R02529, EC 1.4.3.4). Catalysed by monoamine oxidase: Clocl_0905.
* Glutaminyl-tRNA <=> L-Glutamyl-tRNA(Gln). Glutaminyl-tRNA + L-Glutamate + Orthophosphate + ADP <=> L-Glutamyl-tRNA(Gln) + L-Glutamine + ATP + H2O (R03905, EC 6.3.5.7). Catalysed by aspartyl-tRNA(Asn)/glutamyl-tRNA(Gln) amidotransferase subunit A: Clocl_2526; aspartyl-tRNA(Asn)/glutamyl-tRNA(Gln) amidotransferase subunit B: Clocl_2525; aspartyl-tRNA(Asn)/glutamyl-tRNA(Gln) amidotransferase subunit C: Clocl_2527.
* 2',3'-Cyclic CMP <=> 3'-CMP. 2',3'-Cyclic CMP + H2O <=> 3'-CMP (R03929, EC 3.1.4.16). Catalysed by 2',3'-cyclic-nucleotide 2'-phosphodiesterase: Clocl_1407.
* alpha-D-Galactosyl-(1->4)-beta-D-galactosyl-(1->4)-beta-D-glucosyl-(1<->1)-ceramide <=> Lactosylceramide. alpha-D-Galactosyl-(1->4)-beta-D-galactosyl-(1->4)-beta-D-glucosyl-(1<->1)-ceramide + H2O <=> D-Galactose + Lactosylceramide (R03618, EC 3.2.1.22). Catalysed by alpha-galactosidase: Clocl_2639.
* O-1-Alk-1-enyl-2-acyl-sn-glycero-3-phosphoethanolamine <=> 1-Alkenyl-2-acylglycerol. O-1-Alk-1-enyl-2-acyl-sn-glycero-3-phosphoethanolamine + H2O <=> 1-Alkenyl-2-acylglycerol + Ethanolamine phosphate (R07381, EC 3.1.4.3). Catalysed by phospholipase C: Clocl_2848.
* 5-Hydroxyindoleacetaldehyde <=> 5-Hydroxyindoleacetate. 5-Hydroxyindoleacetaldehyde + NAD+ + H2O <=> 5-Hydroxyindoleacetate + H+ + NADH (R04903, EC 1.2.1.3). Catalysed by aldehyde dehydrogenase (NAD+): Clocl_3758.
* 5-Hydroxykynurenamine <=> 4,6-Dihydroxyquinoline. 5-Hydroxykynurenamine + H2O + Oxygen <=> 4,6-Dihydroxyquinoline + Ammonia + Hydrogen peroxide + H2O (R04908, EC 1.4.3.4). Catalysed by monoamine oxidase: Clocl_0905.
* L-Selenocysteine <=> L-Selenocystathionine. O-Phosphorylhomoserine + L-Selenocysteine <=> L-Selenocystathionine + Orthophosphate (R04944, EC 2.5.1.48). Catalysed by cystathionine gamma-synthase: Clocl_3421.
* L-Selenocystathionine <=> Selenohomocysteine. L-Selenocystathionine + H2O <=> Selenohomocysteine + Ammonia + Pyruvate (R04941, EC 4.4.1.13). Catalysed by cysteine-S-conjugate beta-lyase: Clocl_2730.
* Selenohomocysteine <=> L-Selenomethionine. Selenohomocysteine + 5-Methyltetrahydropteroyltri-L-glutamate <=> L-Selenomethionine + Tetrahydropteroyltri-L-glutamate (R09365, EC 2.1.1.13). Catalysed by 5-methyltetrahydrofolate--homocysteine methyltransferase: Clocl_2004.
* L-Selenomethionine <=> Selenomethionyl-tRNA(Met). ATP + L-Selenomethionine + tRNA(Met) <=> AMP + Diphosphate + Selenomethionyl-tRNA(Met) (R04773, EC 6.1.1.10). Catalysed by methionyl-tRNA synthetase: Clocl_4020.
* L-Selenocysteine <=> L-Selenocystathionine. O-Succinyl-L-homoserine + L-Selenocysteine <=> L-Selenocystathionine + Succinate (R04946, EC 2.5.1.48). Catalysed by cystathionine gamma-synthase: Clocl_3421.
* 2',3'-Cyclic GMP <=> Guanosine 3'-phosphate. 2',3'-Cyclic GMP + H2O <=> Guanosine 3'-phosphate (R05135, EC 3.1.4.16). Catalysed by 2',3'-cyclic-nucleotide 2'-phosphodiesterase: Clocl_1407.
* trans-3-Chloroacrylic acid <=> trans-3-Chloroallyl aldehyde. trans-3-Chloroallyl aldehyde + H2O <=> trans-3-Chloroacrylic acid + 2 H+ (R05237, EC 1.2.1.3). Catalysed by aldehyde dehydrogenase (NAD+): Clocl_3758.
* trans-3-Chloroallyl aldehyde <=> trans-3-Chloro-2-propene-1-ol. trans-3-Chloro-2-propene-1-ol + NAD+ <=> trans-3-Chloroallyl aldehyde + NADH + H+ (R05233, EC 1.1.1.1). Catalysed by acetaldehyde dehydrogenase / alcohol dehydrogenase: Clocl_0117.
* cis-3-Chloroacrylic acid <=> cis-3-Chloroallyl aldehyde. cis-3-Chloroallyl aldehyde + H2O <=> cis-3-Chloroacrylic acid + 2 H+ (R05238, EC 1.2.1.3). Catalysed by aldehyde dehydrogenase (NAD+): Clocl_3758.
* cis-3-Chloroallyl aldehyde <=> cis-3-Chloro-2-propene-1-ol. cis-3-Chloro-2-propene-1-ol + NAD+ <=> cis-3-Chloroallyl aldehyde + NADH + H+ (R05234, EC 1.1.1.1). Catalysed by acetaldehyde dehydrogenase / alcohol dehydrogenase: Clocl_0117.
* Chloroacetic acid <=> Chloroacetaldehyde. Chloroacetaldehyde + NAD+ + H2O <=> Chloroacetic acid + NADH + H+ (R05286, EC 1.2.1.3). Catalysed by aldehyde dehydrogenase (NAD+): Clocl_3758.
* Cobalt-precorrin 3 <=> Cobalt-precorrin 4. Cobalt-precorrin 3 + S-Adenosyl-L-methionine <=> Cobalt-precorrin 4 + S-Adenosyl-L-homocysteine (R05809, EC 2.1.1.131). Catalysed by precorrin-3B C17-methyltransferase / cobalt-factor III methyltransferase: Clocl_3591.
* Linamarin <=> Acetone cyanohydrin. Linamarin + H2O <=> Acetone cyanohydrin + beta-D-Glucose (R10040, EC 3.2.1.21). Catalysed by beta-glucosidase: Clocl_2040, Clocl_2223; beta-glucosidase: Clocl_3244.
* (S)-2-Aminobutanoate <=> 2-Oxobutanoate. (S)-2-Aminobutanoate + 2-Oxoglutarate <=> 2-Oxobutanoate + L-Glutamate (R10991, EC 2.6.1.42). Catalysed by branched-chain amino acid aminotransferase: Clocl_1354.
* Acyl-[acyl-carrier protein] <=> Acyl phosphate. Acyl-[acyl-carrier protein] + Orthophosphate <=> Acyl phosphate + Acyl-carrier protein (R12240, EC 2.3.1.274). Catalysed by phosphate acyltransferase: Clocl_2381.
* Daidzin <=> Daidzein. Daidzin + H2O <=> Daidzein + beta-D-Glucose (R13051, EC 3.2.1.21). Catalysed by beta-glucosidase: Clocl_2040, Clocl_2223; beta-glucosidase: Clocl_3244.
* Acyl-[acyl-carrier protein] + Malonyl-[acyl-carrier protein] <=> 3-Oxoacyl-[acyl-carrier protein] + CO2 + Acyl-carrier protein (R02768, EC 2.3.1.179). Catalysed by 3-oxoacyl-[acyl-carrier-protein] synthase II: Clocl_2376.

Other genes on the map:
* Clocl_0115: hypothetical protein [K02107]
* Clocl_0295: F0F1-type ATP synthase, alpha subunit [K02108]
* Clocl_0297: ATP synthase F0 subcomplex B subunit [K02109]
* Clocl_0296: ATP synthase F0 subcomplex C subunit [K02110]
* Clocl_0299: ATP synthase F1 subcomplex alpha subunit [K02111; EC 7.1.2.2, 7.2.2.1]
* Clocl_0301: ATP synthase F1 subcomplex beta subunit [K02112; EC 7.1.2.2, 7.2.2.1]
* Clocl_0298: ATP synthase F1 subcomplex delta subunit [K02113]
* Clocl_0302: ATP synthase, F1 epsilon subunit [K02114]
* Clocl_0300: ATP synthase, F1 gamma subunit [K02115]
* Clocl_0109: ATP synthase, A subunit [K02117; EC 7.1.2.2, 7.2.2.1]
* Clocl_0108: archaeal/vacuolar-type H+-ATPase subunit B [K02118]
* Clocl_0111: archaeal/vacuolar-type H+-ATPase subunit C [K02119]
* Clocl_0107: H(+)-transporting ATP synthase, vacuolar type, subunit D [K02120]
* Clocl_0112: archaeal/vacuolar-type H+-ATPase subunit E [K02121]
* Clocl_0110: archaeal/vacuolar-type H+-ATPase subunit F [K02122]
* Clocl_0114: archaeal/vacuolar-type H+-ATPase subunit I [K02123]
* Clocl_0113: ATP synthase subunit C [K02124]
* Clocl_2920: glucosamine-6-phosphate isomerase [K02564; EC 3.5.99.6]
* Clocl_3308: cell division protein FtsI/penicillin-binding protein 2 [K05364]
* Clocl_3816: penicillin-binding protein, 1A family [K05366; EC 2.4.99.28, 3.4.16.4]
* Clocl_1115: penicillin-binding protein 2 [K05515; EC 3.4.16.4]
* Clocl_2472: cell division protein FtsI/penicillin-binding protein 2 [K05515; EC 3.4.16.4]
* Clocl_1057: D-alanyl-D-alanine carboxypeptidase [K07258; EC 3.4.16.4]
* Clocl_1470: D-alanyl-D-alanine carboxypeptidase [K07258; EC 3.4.16.4]
* Clocl_2042: D-alanyl-D-alanine carboxypeptidase [K07258; EC 3.4.16.4]
* Clocl_2858: D-alanyl-D-alanine carboxypeptidase [K07258; EC 3.4.16.4]
* Clocl_2993: D-alanyl-D-alanine carboxypeptidase [K07258; EC 3.4.16.4]
* Clocl_3042: D-alanyl-D-alanine carboxypeptidase [K07258; EC 3.4.16.4]
* Clocl_2425: cell division protein FtsI/penicillin-binding protein 2 [K08384]

Name of this pathway: Metabolic pathways - Acetivibrio clariflavus
KEGG pathway ccl01100

Modules complete in this genome:
* Lysine biosynthesis, DAP dehydrogenase pathway, aspartate => lysine (M00526)
* Lysine biosynthesis, DAP aminotransferase pathway, aspartate => lysine (M00527)
* Valine/isoleucine biosynthesis, pyruvate => valine / 2-oxobutanoate => isoleucine (M00019)
* Serine biosynthesis, glycerate-3P => serine (M00020)
* Cysteine biosynthesis, serine => cysteine (M00021)
* Shikimate pathway, phosphoenolpyruvate + erythrose-4P => chorismate (M00022)
* Tryptophan biosynthesis, chorismate => tryptophan (M00023)
* C10-C20 isoprenoid biosynthesis, bacteria (M00364)
* Histidine biosynthesis, PRPP => histidine (M00026)
* Ornithine biosynthesis, glutamate => ornithine (M00028)
* Adenine ribonucleotide biosynthesis, IMP => ADP,ATP (M00049)
* Guanine ribonucleotide biosynthesis, IMP => GDP,GTP (M00050)
* Pyrimidine ribonucleotide biosynthesis, UMP => UDP/UTP,CDP/CTP (M00052)
* beta-Oxidation, acyl-CoA synthesis (M00086)
* Polyamine biosynthesis, arginine => agmatine => putrescine => spermidine (M00133)
* C1-unit interconversion, prokaryotes (M00140)
* Citrate cycle, first carbon oxidation, oxaloacetate => 2-oxoglutarate (M00010)
* Glycolysis, core module involving three-carbon compounds (M00002)
* PRPP biosynthesis, ribose-5P => PRPP (M00005)
* Glycolysis (Embden-Meyerhof pathway), glucose => pyruvate (M00001)
* NAD biosynthesis, aspartate => quinolinate => NAD (M00115)
* Proline biosynthesis, glutamate => proline (M00015)
* Methionine biosynthesis, aspartate => homoserine => methionine (M00017)
* Coenzyme A biosynthesis, pantothenate => CoA (M00120)
* Cobalamin biosynthesis, cobyrinate a,c-diamide => cobalamin (M00122)
* C5 isoprenoid biosynthesis, non-mevalonate pathway (M00096)
* UDP-Glc biosynthesis, Glc => UDP-Glc (M00549)
* F-type ATPase, prokaryotes and chloroplasts (M00157)
* V/A-type ATPase, prokaryotes (M00159)
* Phosphate acetyltransferase-acetate kinase pathway, acetyl-CoA => acetate (M00579)
* Leucine biosynthesis, 2-oxoisovalerate => 2-oxoisocaproate (M00432)
* Fatty acid biosynthesis, elongation (M00083)
* Pyruvate oxidation, pyruvate => acetyl-CoA (M00307)
* Nitrogen fixation, nitrogen => ammonia (M00175)
* Arginine biosynthesis, ornithine => arginine (M00844)
* dTDP-L-Rha biosynthesis, Glc-1P => dTDP-L-Rha (M00793)
* Glycogen biosynthesis, glucose-1P => glycogen/starch (M00854)
* UDP-GlcNAc biosynthesis, prokaryotes, Fru-6P => UDP-GlcNAc (M00909)
* Pyridoxal phosphate biosynthesis, R5P + glyceraldehyde-3P + glutamine => pyridoxal-P (M00916)
* Thiamine salvage pathway, HMP/HET => TMP (M00899)
* UDP-MurNAc biosynthesis, Fru-6P => UDP-MurNAc (M00995)
* GDP-Man biosynthesis, Fru-6P => GDP-Man (M01000)

Related pathways:
* Glycolysis / Gluconeogenesis; Citrate cycle (TCA cycle); Pentose phosphate pathway; Pentose and glucuronate interconversions; Fructose and mannose metabolism; Galactose metabolism; Ascorbate and aldarate metabolism; Fatty acid biosynthesis; Fatty acid degradation; Oxidative phosphorylation; Arginine biosynthesis; Purine metabolism; Pyrimidine metabolism; Alanine, aspartate and glutamate metabolism; Glycine, serine and threonine metabolism; Monobactam biosynthesis; Cysteine and methionine metabolism; Valine, leucine and isoleucine degradation; Valine, leucine and isoleucine biosynthesis; Lysine biosynthesis; Penicillin and cephalosporin biosynthesis; Arginine and proline metabolism; Carbapenem biosynthesis; Histidine metabolism; Tyrosine metabolism; Phenylalanine metabolism; Benzoate degradation; Tryptophan metabolism; Phenylalanine, tyrosine and tryptophan biosynthesis; Novobiocin biosynthesis; beta-Alanine metabolism; Taurine and hypotaurine metabolism; Selenocompound metabolism; Cyanoamino acid metabolism; D-Amino acid metabolism; Glutathione metabolism; Starch and sucrose metabolism; Other types of O-glycan biosynthesis; Mannose type O-glycan biosynthesis; Amino sugar and nucleotide sugar metabolism; Streptomycin biosynthesis; Polyketide sugar unit biosynthesis; Acarbose and validamycin biosynthesis; O-Antigen nucleotide sugar biosynthesis; O-Antigen repeat unit biosynthesis; Exopolysaccharide biosynthesis; Peptidoglycan biosynthesis; Teichoic acid biosynthesis; Glycerolipid metabolism; Inositol phosphate metabolism; Glycerophospholipid metabolism; Sphingolipid metabolism; Pyruvate metabolism; Dioxin degradation; Xylene degradation; Chloroalkane and chloroalkene degradation; Naphthalene degradation; Glyoxylate and dicarboxylate metabolism; Nitrotoluene degradation; Propanoate metabolism; Butanoate metabolism; C5-Branched dibasic acid metabolism; One carbon pool by folate; Methane metabolism; Carbon fixation by Calvin cycle; Other carbon fixation pathways; Thiamine metabolism; Riboflavin metabolism; Vitamin B6 metabolism; Nicotinate and nicotinamide metabolism; Pantothenate and CoA biosynthesis; Biotin metabolism; Folate biosynthesis; Porphyrin metabolism; Terpenoid backbone biosynthesis; Nitrogen metabolism; Sulfur metabolism; Degradation of flavonoids; Biosynthesis of various plant secondary metabolites; Biosynthesis of vancomycin group antibiotics
